Drug metabolism in Staphylococcus epidermidis NIH051668
Subsystem of AGORA2 Staphylococcus epidermidis NIH051668, a genome-scale metabolic model of Staphylococcus epidermidis NIH051668, version 2.01. It holds 7 reactions and 5 genes.

1. 5-aminosalicylic acid acetylation
   5-Aminosalicylic Acid (Mesalamine) [extracellular space] + Acetyl-CoA [cytosol] => N-Acetyl-5-Aminosalicylic Acid [extracellular space] + CoA [cytosol]
   Genes: 1155131.3.1770_49.peg

2. Glycerone Phosphate Phosphohydrolase (Fostamatinib)
   O2 [extracellular space] + R788 (Fostamatinib) [extracellular space] => CO2 [extracellular space] + H+ [cytosol] + phosphate [cytosol] + R406 [extracellular space]
   Genes: 1155131.3.1703.peg

3. Chloramphenicol Microbiota nitroreduction
   Chloramphenicol + H+ + NADPH <=> H2O + NADP+ + Nitrosochloramphenicol  (cytosol)
   Genes: 1155131.3.1484.peg or 1155131.3.1587.peg

4. Clonazepam Microbiota nitroreduction
   Clonazepam + 3 H+ + 3 NADPH <=> 7-Aminoclonazepam + 2 H2O + 3 NADP+  (cytosol)
   Genes: 1155131.3.1484.peg or 1155131.3.1587.peg

5. Cytidine Deaminase (Gemcitabine)
   Gemcitabine + H2O + H+ => 2,2-Difluorodeoxyuridine + Ammonium  (cytosol)
   Genes: 1155131.3.988.peg

6. 5-aminosalicylic acid acetylation
   Acetyl-CoA [cytosol] + Isoniazid [extracellular space] <=> N-Acetylisoniazid [extracellular space] + CoA [cytosol]
   Genes: 1155131.3.1770_49.peg

7. Nitrazepam Microbiota nitroreduction
   3 H+ + 3 NADPH + Nitrazepam, Benzalin, Neozepam <=> 7-Amino Nitrozepam + 2 H2O + 3 NADP+  (cytosol)
   Genes: 1155131.3.1484.peg or 1155131.3.1587.peg

Genes: 1155131.3.1770_49.peg, 1155131.3.1703.peg, 1155131.3.1484.peg, 1155131.3.1587.peg, 1155131.3.988.peg